Mergem of draft translated to metanetx (mergem v1.1.0) (natJimenez/eukaryo_methods): Reactions with no subsystem (part 11 of 49)
Organism: an organism or community that the file does not name
3555 reactions and 4298 genes.

924. 3.4.21.39-RXN (MNXR192320~~~~~~~~~~~~)
   H2O + a protein => 2 a peptide  (cytosol)
   Genes: gp_EGW__ONE____ONE____FIVE____THREE____ONE______FOUR____SIX______ONE__ or gp_EGW__ONE____FIVE____TWO____NINE____SEVEN______FOUR____SIX______ONE__ or gp_EGW__ONE____ONE____FIVE____THREE____ZERO______FOUR____SIX______ONE__

925. 3.4.21.49-RXN (MNXR192320~~~~~~~~~~~~~)
   H2O + a protein => 2 a peptide  (cytosol)
   Genes: gp_EGW__ONE____TWO____TWO____ONE____ZERO______FOUR____SIX______ONE__

926. serine protease (MNXR192320~~~~~~~~~~~~~~)
   H2O + a protein => 2 a peptide  (cytosol)
   Genes: gp_EGW__ZERO____ZERO____TWO____FIVE____EIGHT______FOUR____SIX______ONE__ or gp_EGV__NINE____THREE____SEVEN____TWO____EIGHT______FOUR____SIX______ONE__

927. 3.4.21.59-RXN (MNXR192320~~~~~~~~~~~~~~~)
   H2O + a protein => 2 a peptide  (cytosol)
   Genes: gp_EGW__ZERO____FOUR____FOUR____ZERO____ONE______FOUR____SIX______ONE__

928. 3.4.21.70-RXN (MNXR192320~~~~~~~~~~~~~~~~)
   H2O + a protein => 2 a peptide  (cytosol)
   Genes: gp_EGW__ONE____TWO____TWO____ONE____ZERO______FOUR____SIX______ONE__

929. 3.4.21.71-RXN (MNXR192320~~~~~~~~~~~~~~~~~)
   H2O + a protein => 2 a peptide  (cytosol)
   Genes: gp_EGW__ONE____TWO____TWO____ONE____ZERO______FOUR____SIX______ONE__ or gp_EGV__NINE____SIX____EIGHT____EIGHT____THREE______FOUR____SIX______ONE__ or gp_EGV__NINE____SIX____EIGHT____EIGHT____TWO______FOUR____SIX______ONE__

930. 3.4.21.76-RXN (MNXR192320~~~~~~~~~~~~~~~~~~)
   H2O + a protein => 2 a peptide  (cytosol)
   Genes: gp_EGV__NINE____NINE____FOUR____SEVEN____TWO______FOUR____SIX______ONE__ or gp_EGV__NINE____NINE____FOUR____SEVEN____FOUR______FOUR____SIX______ONE__ or gp_EGV__NINE____NINE____FOUR____SEVEN____THREE______FOUR____SIX______ONE__

931. 3.4.21.79-RXN (MNXR192320~~~~~~~~~~~~~~~~~~~)
   H2O + a protein => 2 a peptide  (cytosol)
   Genes: gp_EGW__ONE____ONE____FIVE____THREE____ONE______FOUR____SIX______ONE__ or gp_EGW__ONE____FIVE____TWO____NINE____SEVEN______FOUR____SIX______ONE__ or gp_EGW__ONE____ONE____FIVE____THREE____ZERO______FOUR____SIX______ONE__

932. ATP-dependent Clp protease (MNXR192321)
   H2O + a protein => 2 a peptide  (cytosol)
   Genes: gp_EGV__NINE____THREE____SEVEN____FOUR____ZERO______FOUR____SIX______ONE__

933. 3.4.21.93-RXN (MNXR192320~~~~~~~~~~~~~~~~~~~~)
   H2O + a protein => 2 a peptide  (cytosol)
   Genes: gp_EGW__ZERO____NINE____EIGHT____ONE____ZERO______FOUR____SIX______ONE__ or gp_EGW__ONE____TWO____SEVEN____NINE____SIX______FOUR____SIX______ONE__ or gp_EGW__ONE____THREE____NINE____FIVE____EIGHT______FOUR____SIX______ONE__ or gp_EGV__NINE____EIGHT____THREE____NINE____FIVE______FOUR____SIX______ONE__

934. 3.4.21.94-RXN (MNXR192320~~~~~~~~~~~~~~~~~~~~~)
   H2O + a protein => 2 a peptide  (cytosol)
   Genes: gp_EGW__ONE____ONE____SEVEN____SEVEN____ZERO______FOUR____SIX______ONE__

935. 3.4.21.99-RXN (MNXR192320~~~~~~~~~~~~~~~~~~~~~~)
   H2O + a protein => 2 a peptide  (cytosol)
   Genes: gp_EGV__NINE____SIX____EIGHT____EIGHT____TWO______FOUR____SIX______ONE__

936. cathepsin B (MNXR192320~~~~~~~~~~~~~~~~~~~~~~~)
   H2O + a protein => 2 a peptide  (cytosol)
   Genes: gp_EGW__ZERO____SIX____SEVEN____FOUR____NINE______FOUR____SIX______ONE__ or gp_EGW__ONE____ZERO____THREE____FIVE____NINE______FOUR____SIX______ONE__ or gp_EGW__ZERO____SIX____SEVEN____FIVE____ZERO______FOUR____SIX______ONE__ or gp_EGW__ZERO____SIX____SEVEN____FIVE____ONE______FOUR____SIX______ONE__

937. cathepsin L (MNXR192320~~~~~~~~~~~~~~~~~~~~~~~~)
   H2O + a protein => 2 a peptide  (cytosol)
   Genes: gp_EGW__ZERO____ONE____NINE____SIX____SEVEN______FOUR____SIX______ONE__ or gp_EGW__ZERO____SIX____SEVEN____FOUR____NINE______FOUR____SIX______ONE__ or gp_EGW__ONE____THREE____FIVE____FIVE____FIVE______FOUR____SIX______ONE__ or gp_EGW__ZERO____SIX____SEVEN____FIVE____ZERO______FOUR____SIX______ONE__ or gp_EGW__ZERO____SIX____NINE____FIVE____THREE______FOUR____SIX______ONE__ or gp_EGW__ZERO____SIX____SEVEN____FOUR____EIGHT______FOUR____SIX______ONE__ or gp_EGW__ONE____FOUR____THREE____EIGHT____THREE______FOUR____SIX______ONE__ or gp_EGW__ONE____FIVE____TWO____FIVE____EIGHT______FOUR____SIX______ONE__ or gp_EGV__NINE____FOUR____EIGHT____ONE____ONE______FOUR____SIX______ONE__ or gp_EGW__ZERO____SIX____NINE____FIVE____FIVE______FOUR____SIX______ONE__ or gp_EGW__ONE____THREE____FIVE____FIVE____SIX______FOUR____SIX______ONE__ or gp_EGV__NINE____FOUR____EIGHT____ONE____TWO______FOUR____SIX______ONE__ or gp_EGW__ZERO____SIX____SEVEN____FIVE____ONE______FOUR____SIX______ONE__ or gp_EGW__ONE____THREE____FIVE____FIVE____FOUR______FOUR____SIX______ONE__ or gp_EGW__ZERO____ONE____NINE____SIX____SIX______FOUR____SIX______ONE__ or gp_EGW__ZERO____SIX____NINE____FIVE____FOUR______FOUR____SIX______ONE__

938. 3.4.22.16-RXN (MNXR192320~~~~~~~~~~~~~~~~~~~~~~~~~)
   H2O + a protein => 2 a peptide  (cytosol)
   Genes: gp_EGW__ZERO____SIX____SEVEN____FOUR____NINE______FOUR____SIX______ONE__ or gp_EGW__ZERO____SIX____SEVEN____FIVE____ZERO______FOUR____SIX______ONE__ or gp_EGW__ZERO____SIX____SEVEN____FIVE____ONE______FOUR____SIX______ONE__

939. 3.4.22.17-RXN (MNXR192320~~~~~~~~~~~~~~~~~~~~~~~~~~)
   H2O + a protein => 2 a peptide  (cytosol)
   Genes: gp_EGV__NINE____SEVEN____TWO____THREE____FOUR______FOUR____SIX______ONE__ or gp_EGW__ZERO____THREE____THREE____FIVE____SEVEN______FOUR____SIX______ONE__ or gp_EGV__NINE____TWO____FIVE____ONE____ONE______FOUR____SIX______ONE__ or gp_EGW__ONE____FIVE____ZERO____SIX____SIX______FOUR____SIX______ONE__ or gp_EGV__NINE____TWO____FIVE____ONE____FIVE______FOUR____SIX______ONE__

940. 3.4.22.27-RXN (MNXR192320~~~~~~~~~~~~~~~~~~~~~~~~~~~)
   H2O + a protein => 2 a peptide  (cytosol)
   Genes: gp_EGW__ZERO____SIX____SEVEN____FOUR____NINE______FOUR____SIX______ONE__ or gp_EGW__ZERO____SIX____SEVEN____FIVE____ZERO______FOUR____SIX______ONE__ or gp_EGW__ZERO____SIX____SEVEN____FIVE____ONE______FOUR____SIX______ONE__

941. 3.4.22.34-RXN (MNXR192320~~~~~~~~~~~~~~~~~~~~~~~~~~~~)
   H2O + a protein => 2 a peptide  (cytosol)
   Genes: gp_EGW__ZERO____NINE____SEVEN____TWO____THREE______FOUR____SIX______ONE__

942. cathepsin K (MNXR192320~~~~~~~~~~~~~~~~~~~~~~~~~~~~~)
   H2O + a protein => 2 a peptide  (cytosol)
   Genes: gp_EGW__ZERO____SIX____SEVEN____FOUR____NINE______FOUR____SIX______ONE__ or gp_EGW__ZERO____SIX____SEVEN____FIVE____ZERO______FOUR____SIX______ONE__ or gp_EGV__NINE____FOUR____EIGHT____ONE____ONE______FOUR____SIX______ONE__ or gp_EGV__NINE____FOUR____EIGHT____ONE____TWO______FOUR____SIX______ONE__ or gp_EGW__ZERO____SIX____SEVEN____FIVE____ONE______FOUR____SIX______ONE__

943. 3.4.22.41-RXN (MNXR192320~~~~~~~~~~~~~~~~~~~~~~~~~~~~~~)
   H2O + a protein => 2 a peptide  (cytosol)
   Genes: gp_EGV__NINE____NINE____THREE____SIX____THREE______FOUR____SIX______ONE__ or gp_EGW__ZERO____SIX____THREE____SIX____FIVE______FOUR____SIX______ONE__

944. 3.4.22.42-RXN (MNXR192320~~~~~~~~~~~~~~~~~~~~~~~~~~~~~~~)
   H2O + a protein => 2 a peptide  (cytosol)
   Genes: gp_EGV__NINE____FIVE____NINE____SIX____SEVEN______FOUR____SIX______ONE__

945. 3.4.22.43-RXN (MNXR192320~~~~~~~~~~~~~~~~~~~~~~~~~~~~~~~~)
   H2O + a protein => 2 a peptide  (cytosol)
   Genes: gp_EGW__ONE____FIVE____TWO____FIVE____EIGHT______FOUR____SIX______ONE__

946. 3.4.23.1-RXN (MNXR192320~~~~~~~~~~~~~~~~~~~~~~~~~~~~~~~~~)
   H2O + a protein => 2 a peptide  (cytosol)
   Genes: gp_EGV__NINE____NINE____SIX____FOUR____SIX______FOUR____SIX______ONE__ or gp_EGW__ONE____FOUR____FOUR____FOUR____TWO______FOUR____SIX______ONE__

947. 3.4.23.3-RXN (MNXR192320~~~~~~~~~~~~~~~~~~~~~~~~~~~~~~~~~~)
   H2O + a protein => 2 a peptide  (cytosol)
   Genes: gp_EGV__NINE____FOUR____FOUR____ZERO____FIVE______FOUR____SIX______ONE__

948. 3.4.23.34-RXN (MNXR192320~~~~~~~~~~~~~~~~~~~~~~~~~~~~~~~~~~~)
   H2O + a protein => 2 a peptide  (cytosol)
   Genes: gp_EGW__ZERO____FOUR____EIGHT____THREE____NINE______FOUR____SIX______ONE__ or gp_EGV__NINE____TWO____EIGHT____ONE____FOUR______FOUR____SIX______ONE__ or gp_EGW__ONE____THREE____FOUR____FOUR____THREE______FOUR____SIX______ONE__

949. cathepsin D (MNXR192320~~~~~~~~~~~~~~~~~~~~~~~~~~~~~~~~~~~~)
   H2O + a protein => 2 a peptide  (cytosol)
   Genes: gp_EGW__ZERO____FOUR____EIGHT____THREE____NINE______FOUR____SIX______ONE__ or gp_EGV__NINE____NINE____SIX____FOUR____SIX______FOUR____SIX______ONE__ or gp_EGV__NINE____TWO____EIGHT____ONE____FOUR______FOUR____SIX______ONE__ or gp_EGW__ONE____THREE____FOUR____FOUR____THREE______FOUR____SIX______ONE__

950. 3.4.24.11-RXN (MNXR192320~~~~~~~~~~~~~~~~~~~~~~~~~~~~~~~~~~~~~)
   H2O + a protein => 2 a peptide  (cytosol)
   Genes: gp_EGV__NINE____THREE____FIVE____SIX____FIVE______FOUR____SIX______ONE__ or gp_EGW__ONE____THREE____ONE____SIX____NINE______FOUR____SIX______ONE__

951. 3.4.24.15-RXN (MNXR192320~~~~~~~~~~~~~~~~~~~~~~~~~~~~~~~~~~~~~~)
   H2O + a protein => 2 a peptide  (cytosol)
   Genes: gp_EGW__ZERO____THREE____ZERO____SEVEN____ZERO______FOUR____SIX______ONE__ or gp_EGW__ZERO____THREE____ONE____FOUR____FOUR______FOUR____SIX______ONE__

952. 3.4.24.17-RXN (MNXR192320~~~~~~~~~~~~~~~~~~~~~~~~~~~~~~~~~~~~~~~)
   H2O + a protein => 2 a peptide  (cytosol)
   Genes: gp_EGV__NINE____FIVE____FIVE____THREE____ONE______FOUR____SIX______ONE__ or gp_EGV__NINE____FIVE____FIVE____THREE____ZERO______FOUR____SIX______ONE__

953. 3.4.24.18-RXN (MNXR192320~~~~~~~~~~~~~~~~~~~~~~~~~~~~~~~~~~~~~~~~)
   H2O + a protein => 2 a peptide  (cytosol)
   Genes: gp_EGW__ONE____ZERO____SIX____FOUR____SIX______FOUR____SIX______ONE__

954. 3.4.24.21-RXN (MNXR192320~~~~~~~~~~~~~~~~~~~~~~~~~~~~~~~~~~~~~~~~~)
   H2O + a protein => 2 a peptide  (cytosol)
   Genes: gp_EGV__NINE____NINE____TWO____SIX____TWO______FOUR____SIX______ONE__ or gp_EGV__NINE____ONE____NINE____SIX____TWO______FOUR____SIX______ONE__ or gp_EGW__ZERO____FOUR____EIGHT____TWO____ZERO______FOUR____SIX______ONE__

955. 3.4.24.22-RXN (MNXR192320~~~~~~~~~~~~~~~~~~~~~~~~~~~~~~~~~~~~~~~~~~)
   H2O + a protein => 2 a peptide  (cytosol)
   Genes: gp_EGV__NINE____FIVE____FIVE____THREE____ONE______FOUR____SIX______ONE__ or gp_EGV__NINE____FIVE____FIVE____THREE____ZERO______FOUR____SIX______ONE__

956. gelatinase A (MNXR192320~~~~~~~~~~~~~~~~~~~~~~~~~~~~~~~~~~~~~~~~~~~)
   H2O + a protein => 2 a peptide  (cytosol)
   Genes: gp_EGV__NINE____TWO____ZERO____ONE____FIVE______FOUR____SIX______ONE__

957. 3.4.24.34-RXN (MNXR192320~~~~~~~~~~~~~~~~~~~~~~~~~~~~~~~~~~~~~~~~~~~~)
   H2O + a protein => 2 a peptide  (cytosol)
   Genes: gp_EGV__NINE____FIVE____FIVE____THREE____ONE______FOUR____SIX______ONE__ or gp_EGV__NINE____FIVE____FIVE____THREE____ZERO______FOUR____SIX______ONE__

958. 3.4.24.35-RXN (MNXR192320~~~~~~~~~~~~~~~~~~~~~~~~~~~~~~~~~~~~~~~~~~~~~)
   H2O + a protein => 2 a peptide  (cytosol)
   Genes: gp_EGV__NINE____SEVEN____SIX____EIGHT____TWO______FOUR____SIX______ONE__

959. 3.4.24.61-RXN (MNXR192320~~~~~~~~~~~~~~~~~~~~~~~~~~~~~~~~~~~~~~~~~~~~~~)
   H2O + a protein => 2 a peptide  (cytosol)
   Genes: gp_EGV__NINE____SEVEN____NINE____TWO____SIX______FOUR____SIX______ONE__

960. 3.4.24.63-RXN (MNXR192320~~~~~~~~~~~~~~~~~~~~~~~~~~~~~~~~~~~~~~~~~~~~~~~)
   a protein + H2O => 2 a peptide  (cytosol)
   Genes: gp_EGW__ONE____ZERO____SIX____FOUR____SIX______FOUR____SIX______ONE__ or gp_EGW__ZERO____FOUR____EIGHT____TWO____ZERO______FOUR____SIX______ONE__

961. 3.4.24.65-RXN (MNXR192320~~~~~~~~~~~~~~~~~~~~~~~~~~~~~~~~~~~~~~~~~~~~~~~~)
   a protein + H2O => 2 a peptide  (cytosol)
   Genes: gp_EGV__NINE____FIVE____FIVE____THREE____ONE______FOUR____SIX______ONE__ or gp_EGV__NINE____FIVE____FIVE____THREE____ZERO______FOUR____SIX______ONE__

962. Acyl-coenzyme A thioesterase 8 (MNXR146271)
   choloyl-CoA + H2O => H+ + cholate + CoA  (cytosol)
   Genes: gp_EGV__NINE____SEVEN____SIX____NINE____ONE______FOUR____SIX______ONE__ or gp_EGV__NINE____EIGHT____THREE____ONE____THREE______FOUR____SIX______ONE__

963. endonuclease I (3.1.21.1-RXN)
   a double stranded DNA + H2O => a 5'-phosphooligonucleotide  (cytosol)
   Genes: gp_EGV__NINE____THREE____SIX____TWO____SEVEN______FOUR____SIX______ONE__ or gp_EGV__NINE____TWO____NINE____EIGHT____SEVEN______FOUR____SIX______ONE__ or gp_EGW__ONE____ONE____THREE____SEVEN____TWO______FOUR____SIX______ONE__ or gp_EGW__ZERO____FOUR____FOUR____NINE____TWO______FOUR____SIX______ONE__

964. 3.1.22.1-RXN (MNXR115267)
   a double stranded DNA + H2O => a 3' phosphooligo-deoxyribonucleotide + a 5'-hydroxy-oligo-deoxyribonucleotide  (cytosol)
   Genes: gp_EGV__NINE____EIGHT____SIX____ONE____TWO______FOUR____SIX______ONE__ or gp_EGW__ZERO____ZERO____SIX____ZERO____NINE______FOUR____SIX______ONE__

965. crossover junction DNA endonuclease (MNXR115269)
   DNA combined with exogenous DNA to form a recombinational junction + H2O => resolution of recombinational junction formation of two intact strands  (cytosol)
   Genes: gp_EGW__ZERO____TWO____SEVEN____THREE____TWO______FOUR____SIX______ONE__ or gp_EGW__ONE____TWO____EIGHT____FIVE____FOUR______FOUR____SIX______ONE__ or gp_EGW__ZERO____NINE____EIGHT____FIVE____EIGHT______FOUR____SIX______ONE__ or gp_EGW__ZERO____TWO____SEVEN____THREE____THREE______FOUR____SIX______ONE__

966. endoribonuclease BN (MNXR115274)
   a tRNA precursor + H2O => mature tRNA + a single-stranded oligoribonucleotide  (cytosol)
   Genes: gp_EGV__NINE____EIGHT____SIX____THREE____EIGHT______FOUR____SIX______ONE__ or gp_EGV__NINE____EIGHT____NINE____NINE____ONE______FOUR____SIX______ONE__

967. ribonuclease E (3.1.26.12-RXN)
   RNase E degradation substrate mRNA + H2O => an mRNA fragment  (cytosol)
   Genes: gp_EGW__ZERO____ONE____ONE____SEVEN____THREE______FOUR____SIX______ONE__

968. ribonuclease III (MNXR115277)
   RNase III mRNA processing substrate + 2 H2O => RNase III processing product mRNA + 2 an mRNA fragment  (cytosol)
   Genes: gp_EGW__ONE____ONE____THREE____THREE____FOUR______FOUR____SIX______ONE__ or gp_EGW__ZERO____FOUR____FOUR____NINE____TWO______FOUR____SIX______ONE__ or gp_EGW__ZERO____ONE____SIX____ONE____TWO______FOUR____SIX______ONE__

969. RNA-DNA hybrid ribonuclease (3.1.26.4-RXN)
   a RNA-DNA hybrid + H2O => DNA + a nucleoside 5'-monophosphate  (cytosol)
   Genes: gp_EGW__ONE____ZERO____SIX____FIVE____ONE______FOUR____SIX______ONE__ or gp_EGW__ZERO____ZERO____SIX____ZERO____SIX______FOUR____SIX______ONE__ or gp_EGW__ONE____FOUR____FOUR____ZERO____FOUR______FOUR____SIX______ONE__ or gp_EGW__ZERO____FIVE____SEVEN____SIX____ZERO______FOUR____SIX______ONE__ or gp_EGW__ONE____THREE____ONE____THREE____NINE______FOUR____SIX______ONE__ or gp_EGW__ZERO____FOUR____EIGHT____SIX____THREE______FOUR____SIX______ONE__

970. acireductone synthase (MNXR100653)
   5-(methylsulfanyl)-2,3-dioxopentyl 1-phosphate + H2O => H+ + 1,2-dihydroxy-5-(methylsulfanyl)pent-1-en-3-one + phosphate  (cytosol)
   Genes: gp_EGW__ZERO____FIVE____NINE____FOUR____NINE______FOUR____SIX______ONE__

971. phosphodiesterase I (3.1.4.1-RXN)
   H2O => a nucleoside 5'-monophosphate  (cytosol)
   Genes: gp_EGW__ZERO____NINE____EIGHT____FOUR____SEVEN______FOUR____SIX______ONE__ or gp_EGW__ZERO____FOUR____SEVEN____ONE____FOUR______FOUR____SIX______ONE__ or gp_EGW__ONE____THREE____ONE____THREE____NINE______FOUR____SIX______ONE__ or gp_EGW__ZERO____FOUR____SEVEN____ONE____FIVE______FOUR____SIX______ONE__ or gp_EGW__ZERO____ZERO____THREE____TWO____EIGHT______FOUR____SIX______ONE__

972. 3',5'-cyclic-nucleotide phosphodiesterase (MNXR115300)
   a nucleoside cyclic 3',5'-monophosphate + H2O => a nucleoside 5'-monophosphate + H+  (cytosol)
   Genes: gp_EGW__ZERO____NINE____FIVE____TWO____TWO______FOUR____SIX______ONE__ or gp_EGV__NINE____SIX____ONE____NINE____FIVE______FOUR____SIX______ONE__ or gp_EGW__ZERO____TWO____FIVE____ZERO____EIGHT______FOUR____SIX______ONE__ or gp_EGW__ZERO____NINE____NINE____SIX____NINE______FOUR____SIX______ONE__ or gp_EGV__NINE____SEVEN____FOUR____FOUR____NINE______FOUR____SIX______ONE__ or gp_EGW__ONE____ONE____TWO____FIVE____ONE______FOUR____SIX______ONE__ or gp_EGW__ZERO____FIVE____ONE____FIVE____THREE______FOUR____SIX______ONE__ or gp_EGV__NINE____ONE____SIX____THREE____ONE______FOUR____SIX______ONE__ or gp_EGV__NINE____SIX____ONE____ZERO____THREE______FOUR____SIX______ONE__ or gp_EGV__NINE____TWO____ZERO____FIVE____ONE______FOUR____SIX______ONE__ or gp_EGW__ZERO____FOUR____TWO____THREE____ZERO______FOUR____SIX______ONE__ or gp_EGW__ZERO____SIX____NINE____SIX____ZERO______FOUR____SIX______ONE__ or gp_EGV__NINE____NINE____ZERO____SIX____ZERO______FOUR____SIX______ONE__ or gp_EGW__ZERO____FOUR____EIGHT____ZERO____FOUR______FOUR____SIX______ONE__ or gp_EGW__ZERO____EIGHT____FIVE____NINE____NINE______FOUR____SIX______ONE__ or gp_EGV__NINE____SEVEN____TWO____EIGHT____FIVE______FOUR____SIX______ONE__ or gp_EGW__ZERO____THREE____ZERO____NINE____EIGHT______FOUR____SIX______ONE__ or gp_EGW__ZERO____ZERO____FIVE____SEVEN____FOUR______FOUR____SIX______ONE__ or gp_EGV__NINE____NINE____THREE____ONE____ZERO______FOUR____SIX______ONE__ or gp_EGW__ZERO____FIVE____ONE____EIGHT____FIVE______FOUR____SIX______ONE__ or gp_EGW__ZERO____SEVEN____NINE____SEVEN____SEVEN______FOUR____SIX______ONE__

973. D-myo-inositol 1:2-cyclic phosphate 2-phosphohydrolase (MNXR108101)
   D-myo-inositol 1,2-cyclic phosphate + H2O => 1D-myo-inositol 1-monophosphate + H+  (cytosol)
   Genes: gp_EGW__ONE____FIVE____THREE____TWO____FOUR______FOUR____SIX______ONE__ or gp_EGW__ZERO____FOUR____TWO____SEVEN____SEVEN______FOUR____SIX______ONE__

974. glycerophosphocholine cholinephosphodiesterase (MNXR107601)
   sn-glycero-3-phosphocholine + H2O => H+ + phosphocholine + glycerol  (cytosol)
   Genes: gp_EGV__NINE____NINE____SIX____EIGHT____ZERO______FOUR____SIX______ONE__

975. 3.1.4.43-RXN (MNXR108099)
   sn-glycero-3-phospho-1-inositol + H2O => 1D-myo-inositol 1-monophosphate + glycerol + H+  (cytosol)
   Genes: gp_EGW__ONE____FIVE____THREE____TWO____FOUR______FOUR____SIX______ONE__ or gp_EGW__ZERO____FOUR____TWO____SEVEN____SEVEN______FOUR____SIX______ONE__

976. sn-glycero-3-phospho-1-inositol phosphodiesterase (MNXR189644)
   sn-glycero-3-phospho-1-inositol + H2O => H+ + myo-inositol + sn-glycerol 3-phosphate  (cytosol)
   Genes: gp_EGW__ZERO____NINE____FOUR____ONE____SEVEN______FOUR____SIX______ONE__

977. glycerol-3-phosphate dehydrogenase (quinone) (MNXR99880)
   sn-glycerol 3-phosphate + ubiquinone-8 => ubiquinol-8 + glycerone phosphate  (cytosol)
   Genes: gp_EGW__ZERO____FIVE____SEVEN____ZERO____ONE______FOUR____SIX______ONE__ or gp_EGV__NINE____FOUR____FOUR____FIVE____NINE______FOUR____SIX______ONE__ or gp_EGV__NINE____ONE____SEVEN____SEVEN____SEVEN______FOUR____SIX______ONE__ or gp_EGV__NINE____THREE____SIX____ZERO____FIVE______FOUR____SIX______ONE__

978. RXN-19916 (MNXR184471)
   D-sedoheptulose 1-phosphate <=> glycerone phosphate + D-erythrose  (cytosol)
   Genes: gp_EGW__ONE____FIVE____TWO____THREE____ZERO______FOUR____SIX______ONE__ or gp_EGW__ZERO____ONE____FIVE____NINE____SEVEN______FOUR____SIX______ONE__ or gp_EGW__ONE____ONE____SEVEN____TWO____FIVE______FOUR____SIX______ONE__ or gp_EGV__NINE____NINE____FOUR____TWO____EIGHT______FOUR____SIX______ONE__ or gp_EGW__ZERO____NINE____EIGHT____SIX____SEVEN______FOUR____SIX______ONE__

979. sn-glycerol 3-phosphate:ubiquinone oxidoreductase (MNXR182670)
   ubiquinone-6 + sn-glycerol 3-phosphate => ubiquinol-6 + glycerone phosphate  (cytosol)
   Genes: gp_EGW__ZERO____FIVE____SEVEN____ZERO____ONE______FOUR____SIX______ONE__ or gp_EGV__NINE____FOUR____FOUR____FIVE____NINE______FOUR____SIX______ONE__ or gp_EGV__NINE____ONE____SEVEN____SEVEN____SEVEN______FOUR____SIX______ONE__ or gp_EGV__NINE____THREE____SIX____ZERO____FIVE______FOUR____SIX______ONE__

980. RXN-20525 (MNXR164880)
   a CDP-1-acyl-2-arachidonoyl-glycerol + myo-inositol => a 1-acyl-2-arachidonoyl-phosphatidylinositol + CMP + H+  (cytosol)
   Genes: gp_EGW__ZERO____NINE____EIGHT____EIGHT____TWO______FOUR____SIX______ONE__ or gp_EGW__ZERO____NINE____EIGHT____SEVEN____NINE______FOUR____SIX______ONE__

981. RXN-20526 (MNXR164881)
   a 1-acyl-2-arachidonoyl-phosphatidylinositol + ATP => a 1-acyl-2-arachidonoyl-phosphatidylinositol 4-phosphate + ADP + H+  (cytosol)
   Genes: gp_EGV__NINE____NINE____TWO____NINE____TWO______FOUR____SIX______ONE__ or gp_EGV__NINE____FOUR____EIGHT____THREE____SEVEN______FOUR____SIX______ONE__ or gp_EGW__ZERO____NINE____FIVE____EIGHT____NINE______FOUR____SIX______ONE__ or gp_EGW__ONE____TWO____SIX____ZERO____ZERO______FOUR____SIX______ONE__

982. 1-phosphatidylinositol-4-phosphate 5-kinase (MNXR164882)
   a 1-acyl-2-arachidonoyl-phosphatidylinositol 4-phosphate + ATP => a 1-acyl-2-arachidonoyl-sn-glycero-3-phospho-D-myo-inositol 4,5-bisphosphate + ADP + H+  (cytosol)
   Genes: gp_EGW__ZERO____THREE____ONE____TWO____SIX______FOUR____SIX______ONE__ or gp_EGW__ZERO____SEVEN____SIX____SEVEN____ONE______FOUR____SIX______ONE__ or gp_EGW__ZERO____TWO____TWO____EIGHT____ONE______FOUR____SIX______ONE__ or gp_EGW__ZERO____FIVE____ONE____THREE____THREE______FOUR____SIX______ONE__ or gp_EGW__ZERO____FIVE____TWO____SEVEN____NINE______FOUR____SIX______ONE__ or gp_EGV__NINE____FOUR____EIGHT____THREE____THREE______FOUR____SIX______ONE__ or gp_EGW__ONE____THREE____FIVE____THREE____THREE______FOUR____SIX______ONE__ or gp_EGW__ONE____THREE____FIVE____THREE____FOUR______FOUR____SIX______ONE__ or gp_EGW__ONE____THREE____FIVE____THREE____FIVE______FOUR____SIX______ONE__

983. N-acetylgalactosamine-4-sulfatase (MNXR115306)
   a [chondroitin-sulfate] containing 4-O-sulfo-N-acetylgalactosamine + H2O => a [chondroitin] containing N-acetyl-galactosamine + sulfate + H+  (cytosol)
   Genes: gp_EGV__NINE____FIVE____SIX____THREE____SIX______FOUR____SIX______ONE__ or gp_EGW__ZERO____FOUR____TWO____ONE____EIGHT______FOUR____SIX______ONE__ or gp_EGV__NINE____FOUR____ZERO____SEVEN____THREE______FOUR____SIX______ONE__ or gp_EGW__ZERO____SIX____NINE____SEVEN____ZERO______FOUR____SIX______ONE__

984. N-acetylglucosamine-6-sulfatase (MNXR115308)
   [heparan sulfate]-α-N-acetyl-D-glucosamine 6-O-sulfate + H2O => a [heparan sulfate]-N-acetyl-α-D-glucosamine + sulfate + H+  (cytosol)
   Genes: gp_EGW__ONE____TWO____SEVEN____EIGHT____SIX______FOUR____SIX______ONE__ or gp_EGW__ONE____ONE____NINE____FIVE____TWO______FOUR____SIX______ONE__ or gp_EGV__NINE____SEVEN____SIX____SIX____ONE______FOUR____SIX______ONE__

985. chondroitin N-acetylgalactosamine-6-sulfatase (MNXR115311)
   a [chondroitin-sulfate] containing 6-O-sulfo-N-acetylgalactosamine + H2O => a [chondroitin] containing N-acetyl-galactosamine + sulfate + H+  (cytosol)
   Genes: gp_EGV__NINE____FOUR____ZERO____SEVEN____THREE______FOUR____SIX______ONE__

986. mannan endo-1,6-alpha-mannosidase (MNXR115315)
   H2O + an unbranched α-(1,6)-D-mannan => 2 a 1,6-α-D-mannosyloligosaccharide  (cytosol)
   Genes: gp_EGV__NINE____ONE____SIX____ONE____THREE______FOUR____SIX______ONE__

987. poly(ADP-ribose) glycohydrolase (3.2.1.143-RXN)
   H2O => ADP-D-ribose  (cytosol)
   Genes: gp_EGW__ZERO____ONE____ONE____ZERO____ONE______FOUR____SIX______ONE__

988. lysozyme (MNXR115360)
   a peptidoglycan + H2O => a N-acetylmuramoyl-pentapeptide-diphosphoundecaprenol + N-acetyl-D-glucosamine  (cytosol)
   Genes: gp_EGW__ONE____FOUR____SEVEN____FOUR____EIGHT______FOUR____SIX______ONE__ or gp_EGW__ZERO____FOUR____ONE____ZERO____SEVEN______FOUR____SIX______ONE__ or gp_EGW__ONE____ONE____THREE____ZERO____EIGHT______FOUR____SIX______ONE__ or gp_EGW__ONE____ZERO____NINE____ZERO____ONE______FOUR____SIX______ONE__ or gp_EGW__ZERO____THREE____SIX____FIVE____ZERO______FOUR____SIX______ONE__ or gp_EGV__NINE____THREE____EIGHT____ZERO____EIGHT______FOUR____SIX______ONE__ or gp_EGW__ZERO____SEVEN____ZERO____TWO____THREE______FOUR____SIX______ONE__ or gp_EGW__ZERO____THREE____NINE____SIX____FIVE______FOUR____SIX______ONE__ or gp_EGW__ZERO____THREE____SIX____FOUR____NINE______FOUR____SIX______ONE__ or gp_EGV__NINE____ONE____THREE____NINE____ONE______FOUR____SIX______ONE__ or gp_EGW__ONE____FOUR____TWO____EIGHT____FIVE______FOUR____SIX______ONE__ or gp_EGV__NINE____SIX____ZERO____ONE____SEVEN______FOUR____SIX______ONE__ or gp_EGV__NINE____TWO____NINE____FOUR____ONE______FOUR____SIX______ONE__ or gp_EGV__NINE____FOUR____THREE____SEVEN____FOUR______FOUR____SIX______ONE__

989. exo-alpha-sialidase (MNXR115361)
   a sialyloligosaccharide + H2O => an oligosaccharide + N-acetylneuraminate  (cytosol)
   Genes: gp_EGW__ONE____FIVE____ONE____THREE____ZERO______FOUR____SIX______ONE__ or gp_EGV__NINE____FIVE____TWO____SIX____EIGHT______FOUR____SIX______ONE__ or gp_EGV__NINE____ONE____THREE____ONE____SIX______FOUR____SIX______ONE__ or gp_EGV__NINE____FOUR____SEVEN____THREE____EIGHT______FOUR____SIX______ONE__ or gp_EGV__NINE____SEVEN____SIX____EIGHT____SIX______FOUR____SIX______ONE__ or gp_EGW__ZERO____FOUR____SEVEN____ZERO____EIGHT______FOUR____SIX______ONE__

990. beta-galactosidase (MNXR115363)
   a β-D-galactoside + H2O => a non galactosylated galactose acceptor + D-galactopyranose  (cytosol)
   Genes: gp_EGV__NINE____TWO____NINE____FOUR____FIVE______FOUR____SIX______ONE__ or gp_EGW__ZERO____SEVEN____FOUR____ONE____TWO______FOUR____SIX______ONE__ or gp_EGW__ZERO____FOUR____SEVEN____ZERO____EIGHT______FOUR____SIX______ONE__ or gp_EGV__NINE____EIGHT____NINE____SEVEN____EIGHT______FOUR____SIX______ONE__ or gp_EGV__NINE____EIGHT____TWO____ZERO____SEVEN______FOUR____SIX______ONE__

991. exoglycosidase (MNXR115365)
   a β-D-mannoside + H2O => β-D-mannopyranose + a non glycosylated sugar acceptor  (cytosol)
   Genes: gp_EGV__NINE____NINE____FOUR____TWO____NINE______FOUR____SIX______ONE__

992. hyaluronoglucuronidase (3.2.1.36-RXN)
   hyaluronan + H2O => hyaluronate tetrasaccharide  (cytosol)
   Genes: gp_EGW__ZERO____EIGHT____NINE____ZERO____SIX______FOUR____SIX______ONE__

993. galactosylgalactosylglucosylceramidase (MNXR192145)
   a globotriosylceramide + H2O => a lactosylceramide + D-galactopyranose  (cytosol)
   Genes: gp_EGW__ONE____ZERO____SIX____EIGHT____THREE______FOUR____SIX______ONE__ or gp_EGV__NINE____FOUR____ONE____SEVEN____THREE______FOUR____SIX______ONE__

994. α-N-acetylgalactosaminidase (MNXR115378)
   N-acetyl-β-D-glucosaminyl-(1→6)-N-acetyl-α-D-galactosaminyl-[glycoprotein] + H2O => N-acetyl-α-D-galactosamine + an N-acetyl-α-D-galactosalaminyl-[glycoprotein]  (cytosol)
   Genes: gp_EGW__ONE____ZERO____SIX____EIGHT____THREE______FOUR____SIX______ONE__ or gp_EGV__NINE____FOUR____ONE____SEVEN____THREE______FOUR____SIX______ONE__

995. Tn antigen α-2,6-sialyltransferase (MNXR121570)
   CMP-N-acetyl-β-neuraminate + an N-acetyl-α-D-galactosalaminyl-[glycoprotein] => a sialyl-Tn antigen + CMP + H+  (cytosol)
   Genes: gp_EGW__ZERO____FOUR____SIX____NINE____SEVEN______FOUR____SIX______ONE__ or gp_EGW__ZERO____FOUR____SIX____NINE____SIX______FOUR____SIX______ONE__

996. 3.2.1.50-RXN (MNXR115379)
   an N-acetyl-α-D-glucosaminide + H2O => N-acetyl-α-D-glucosamine + a non glycosylated sugar acceptor  (cytosol)
   Genes: gp_EGW__ZERO____EIGHT____ZERO____FOUR____FIVE______FOUR____SIX______ONE__

997. L-iduronidase (MNXR115399)
   dermatan sulfate + H2O => α-L-idopyranuronate + [dermatan] containing N-acetyl-D-galactosamine  (cytosol)
   Genes: gp_EGW__ZERO____SEVEN____NINE____EIGHT____SEVEN______FOUR____SIX______ONE__

998. 3.2.1.84-RXN
   H2O => D-glucopyranose  (cytosol)
   Genes: gp_EGV__NINE____SEVEN____TWO____THREE____SIX______FOUR____SIX______ONE__ or gp_EGV__NINE____SEVEN____TWO____THREE____SEVEN______FOUR____SIX______ONE__ or gp_EGV__NINE____TWO____SEVEN____FIVE____SIX______FOUR____SIX______ONE__

999. 3.2.1.96-RXN (MNXR115413)
   a glycopeptide-D-mannosyl-N4-(N-acetyl-D-glucosaminyl)2-asparagine + H2O => N-acetyl-D-glucosamine-asparagine + a glycopeptide-D-mannosyl-N4-N-acetyl-D-glucosamine  (cytosol)
   Genes: gp_EGW__ZERO____EIGHT____TWO____THREE____EIGHT______FOUR____SIX______ONE__

1000. DNA-3-methyladenine glycosylase (MNXR115421)
   an alkylated DNA + H2O => a DNA containing an apurinic/apyrimidinic site + an alkylated nucleobase  (cytosol)
   Genes: gp_EGW__ONE____ZERO____THREE____SEVEN____EIGHT______FOUR____SIX______ONE__

1001. class I DNA-(apurinic or apyrimidinic site) endonuclease (MNXR115619)
   a DNA containing an apurinic/apyrimidinic site => a 3'-terminal unsaturated sugar + a 5'-phospho-[DNA] + H+  (cytosol)
   Genes: gp_EGW__ZERO____FOUR____FOUR____FOUR____SIX______FOUR____SIX______ONE__ or gp_EGW__ONE____ZERO____THREE____FIVE____SIX______FOUR____SIX______ONE__ or gp_EGW__ZERO____TWO____TWO____THREE____ONE______FOUR____SIX______ONE__ or gp_EGW__ZERO____THREE____SEVEN____EIGHT____FOUR______FOUR____SIX______ONE__ or gp_EGW__ONE____TWO____EIGHT____TWO____FOUR______FOUR____SIX______ONE__ or gp_EGW__ZERO____TWO____THREE____ONE____FOUR______FOUR____SIX______ONE__ or gp_EGW__ZERO____SIX____ONE____EIGHT____EIGHT______FOUR____SIX______ONE__ or gp_EGW__ONE____THREE____ONE____THREE____NINE______FOUR____SIX______ONE__ or gp_EGW__ZERO____NINE____FOUR____EIGHT____FOUR______FOUR____SIX______ONE__ or gp_EGW__ZERO____FIVE____NINE____ONE____NINE______FOUR____SIX______ONE__ or gp_EGW__ZERO____FOUR____FOUR____SIX____ONE______FOUR____SIX______ONE__

1002. DNA ligase (ATP) (MNXR115853)
   a [DNA]-3'-hydroxyl + a 5'-phospho-[DNA] + ATP => DNAn + AMP + diphosphate  (cytosol)
   Genes: gp_EGW__ZERO____EIGHT____EIGHT____SEVEN____EIGHT______FOUR____SIX______ONE__ or gp_EGW__ONE____ONE____ONE____EIGHT____TWO______FOUR____SIX______ONE__ or gp_EGV__NINE____FOUR____THREE____EIGHT____SIX______FOUR____SIX______ONE__ or gp_EGW__ZERO____ZERO____ZERO____EIGHT____ONE______FOUR____SIX______ONE__ or gp_EGW__ZERO____ZERO____EIGHT____ZERO____FOUR______FOUR____SIX______ONE__ or gp_EGW__ONE____THREE____ONE____THREE____FOUR______FOUR____SIX______ONE__

1003. DNA ligase (MNXR115854)
   a [DNA]-3'-hydroxyl + a 5'-phospho-[DNA] + NAD+ => DNAn + AMP + β-nicotinamide D-ribonucleotide + H+  (cytosol)
   Genes: gp_EGW__ZERO____ZERO____EIGHT____ZERO____FOUR______FOUR____SIX______ONE__

1004. RXN-15712 (MNXR119559)
   a [DNA]-3'-hydroxyl + a 5'-phospho-[DNA] + ADP => DNAn + AMP + phosphate  (cytosol)
   Genes: gp_EGW__ZERO____ZERO____EIGHT____ZERO____FOUR______FOUR____SIX______ONE__

1005. RXN-15713 (MNXR119560)
   a [DNA]-3'-hydroxyl + a 5'-phospho-[DNA] + GTP => DNAn + GMP + diphosphate  (cytosol)
   Genes: gp_EGW__ZERO____ZERO____EIGHT____ZERO____FOUR______FOUR____SIX______ONE__

1006. GMP reductase (MNXR100382)
   2 H+ + GMP + NADPH => ammonium + IMP + NADP+  (cytosol)
   Genes: gp_EGW__ONE____ONE____FIVE____FOUR____EIGHT______FOUR____SIX______ONE__ or gp_EGV__NINE____FIVE____FIVE____FIVE____FOUR______FOUR____SIX______ONE__

1007. oxidized purine nucleobase lesion DNA N-glycosylase (MNXR115422)
   a ring-opened 7-methylguanine in DNA + H2O => 2,6-diamino-4-hydroxy-5-(N-methyl)formamidopyrimidine + an apurinic site within DNA  (cytosol)
   Genes: gp_EGW__ZERO____TWO____TWO____THREE____ONE______FOUR____SIX______ONE__ or gp_EGW__ZERO____SIX____ONE____EIGHT____EIGHT______FOUR____SIX______ONE__ or gp_EGW__ZERO____FOUR____FOUR____FOUR____SIX______FOUR____SIX______ONE__ or gp_EGW__ONE____TWO____EIGHT____TWO____FOUR______FOUR____SIX______ONE__

1008. aminopeptidase (MNXR115426)
   a peptide with an N-terminal Xaa-L-proline + H2O => a proteinogenic amino acid + a peptide with an N-terminal L-proline + H+  (cytosol)
   Genes: gp_EGV__NINE____ONE____SIX____NINE____SEVEN______FOUR____SIX______ONE__ or gp_EGW__ZERO____SIX____SEVEN____FIVE____TWO______FOUR____SIX______ONE__ or gp_EGW__ZERO____FIVE____TWO____ONE____TWO______FOUR____SIX______ONE__ or gp_EGW__ZERO____THREE____SIX____ZERO____FOUR______FOUR____SIX______ONE__

1009. L-amino-acid oxidase (MNXR115999)
   a proteinogenic amino acid + H2O + oxygen => a 2-oxo carboxylate + ammonium + hydrogen peroxide  (cytosol)
   Genes: gp_EGW__ONE____FIVE____ZERO____ZERO____ZERO______FOUR____SIX______ONE__ or gp_EGW__ZERO____EIGHT____ONE____FOUR____SIX______FOUR____SIX______ONE__ or gp_EGW__ONE____THREE____FOUR____THREE____TWO______FOUR____SIX______ONE__ or gp_EGW__ONE____THREE____FOUR____THREE____ONE______FOUR____SIX______ONE__

1010. alanine-oxo-acid transaminase (MNXR147198)
   L-alanine + a 2-oxo carboxylate <=> pyruvate + an L-amino acid  (cytosol)
   Genes: gp_EGV__NINE____TWO____SIX____NINE____THREE______FOUR____SIX______ONE__ or gp_EGW__ZERO____TWO____ZERO____ONE____SEVEN______FOUR____SIX______ONE__

1011. 2.6.1.40-RXN (MNXR115181)
   pyruvate + (R)-3-amino-2-methylpropanoate <=> L-alanine + (S)-methylmalonate-semialdehyde  (cytosol)
   Genes: gp_EGV__NINE____TWO____THREE____ONE____ONE______FOUR____SIX______ONE__

1012. glutamate-cysteine ligase (MNXR164788)
   L-glutamate + L-alanine + ATP => ADP + phosphate + H+ + γ-L-glutamyl-D-alanine  (cytosol)
   Genes: gp_EGV__NINE____THREE____NINE____SIX____EIGHT______FOUR____SIX______ONE__ or gp_EGV__NINE____FOUR____ONE____SEVEN____NINE______FOUR____SIX______ONE__

1013. norophthalmate synthetase (MNXR164789)
   glycine + γ-L-glutamyl-D-alanine + ATP => ADP + phosphate + H+ + norophthalmate  (cytosol)
   Genes: gp_EGW__ZERO____TWO____SEVEN____SIX____FIVE______FOUR____SIX______ONE__

1014. ornithine aminotransferase (MNXR116106)
   L-ornithine + a 2-oxo carboxylate <=> a proteinogenic amino acid + L-glutamate-5-semialdehyde  (cytosol)
   Genes: gp_EGW__ZERO____ZERO____EIGHT____SEVEN____THREE______FOUR____SIX______ONE__

1015. 3.4.11.5-RXN (MNXR115436)
   a peptide with an N-terminal L-proline + H2O => L-proline + a peptide  (cytosol)
   Genes: gp_EGV__NINE____ONE____SIX____NINE____SEVEN______FOUR____SIX______ONE__

1016. methionine aminopeptidase (MNXR115431)
   a peptide with an N-terminal L-methionine + H2O => L-methionine + a peptide  (cytosol)
   Genes: gp_EGW__ZERO____EIGHT____THREE____NINE____ONE______FOUR____SIX______ONE__ or gp_EGV__NINE____THREE____THREE____THREE____EIGHT______FOUR____SIX______ONE__ or gp_EGW__ONE____FIVE____TWO____EIGHT____NINE______FOUR____SIX______ONE__ or gp_EGV__NINE____FIVE____SIX____SEVEN____TWO______FOUR____SIX______ONE__ or gp_EGW__ONE____TWO____FOUR____FOUR____ZERO______FOUR____SIX______ONE__ or gp_EGW__ZERO____ZERO____SIX____SEVEN____ONE______FOUR____SIX______ONE__

1017. 3.4.11.21-RXN (MNXR151107)
   a peptide with an N-terminal L-aspartate + H2O => L-aspartate + a peptide  (cytosol)
   Genes: gp_EGW__ZERO____SEVEN____EIGHT____ZERO____ONE______FOUR____SIX______ONE__

1018. proline aminopeptidase (MNXR115426~)
   H2O => a proteinogenic amino acid  (cytosol)
   Genes: gp_EGW__ZERO____SIX____SEVEN____FIVE____TWO______FOUR____SIX______ONE__ or gp_EGW__ZERO____FIVE____TWO____ONE____TWO______FOUR____SIX______ONE__ or gp_EGW__ZERO____THREE____SIX____ZERO____FOUR______FOUR____SIX______ONE__

1019. Xaa-Pro dipeptidase (MNXR115443)
   a dipeptide with a C-terminal L-proline + H2O => L-proline + a proteinogenic amino acid  (cytosol)
   Genes: gp_EGW__ZERO____SIX____ZERO____ONE____ZERO______FOUR____SIX______ONE__

1020. dipeptidyl-peptidase (MNXR115444)
   a dipeptidyl-peptidase I substrate + H2O => a dipeptide + 2 H+ + a peptide  (cytosol)
   Genes: gp_EGW__ZERO____SIX____SEVEN____FOUR____NINE______FOUR____SIX______ONE__ or gp_EGW__ZERO____SIX____SEVEN____FIVE____ZERO______FOUR____SIX______ONE__ or gp_EGW__ZERO____SIX____SEVEN____NINE____ONE______FOUR____SIX______ONE__ or gp_EGW__ONE____FOUR____NINE____SEVEN____FIVE______FOUR____SIX______ONE__ or gp_EGW__ZERO____ONE____NINE____ZERO____ZERO______FOUR____SIX______ONE__ or gp_EGW__ZERO____ONE____EIGHT____NINE____NINE______FOUR____SIX______ONE__ or gp_EGV__NINE____NINE____THREE____THREE____FOUR______FOUR____SIX______ONE__ or gp_EGV__NINE____SIX____SEVEN____SEVEN____ONE______FOUR____SIX______ONE__ or gp_EGW__ZERO____SIX____ZERO____ONE____ZERO______FOUR____SIX______ONE__ or gp_EGW__ZERO____THREE____TWO____NINE____EIGHT______FOUR____SIX______ONE__ or gp_EGW__ZERO____SIX____SEVEN____FIVE____ONE______FOUR____SIX______ONE__ or gp_EGW__ZERO____THREE____FOUR____SIX____NINE______FOUR____SIX______ONE__ or gp_EGV__NINE____SIX____FIVE____THREE____SIX______FOUR____SIX______ONE__ or gp_EGV__NINE____SIX____SEVEN____SEVEN____TWO______FOUR____SIX______ONE__ or gp_EGW__ZERO____THREE____FOUR____SEVEN____ZERO______FOUR____SIX______ONE__ or gp_EGW__ZERO____SIX____ZERO____THREE____SEVEN______FOUR____SIX______ONE__

1021. dipeptidase 1 (MNXR151118)
   H2O + a dipeptide => 2 a proteinogenic amino acid  (cytosol)
   Genes: gp_EGV__NINE____FOUR____ZERO____FIVE____NINE______FOUR____SIX______ONE__

1022. tripeptidyl-peptidase (MNXR115445)
   a tripeptidyl-peptidase II substrate + H2O => a tripeptide + a peptide + 2 H+  (cytosol)
   Genes: gp_EGV__NINE____TWO____EIGHT____SIX____TWO______FOUR____SIX______ONE__ or gp_EGW__ONE____THREE____SIX____EIGHT____FOUR______FOUR____SIX______ONE__ or gp_EGV__NINE____SIX____SEVEN____SEVEN____ONE______FOUR____SIX______ONE__ or gp_EGW__ZERO____FIVE____FOUR____FOUR____ZERO______FOUR____SIX______ONE__ or gp_EGW__ZERO____FOUR____SEVEN____FOUR____SEVEN______FOUR____SIX______ONE__ or gp_EGV__NINE____SIX____SEVEN____SEVEN____TWO______FOUR____SIX______ONE__